AGORA 1.03 Mesorhizobium loti MAFF303099: Urea cycle
Organism: Mesorhizobium loti MAFF303099
9 reactions and 12 genes.

1. N-acetylglutamate synthase, EC 2.3.1.1
   Acetyl-CoA + L-glutamate(1-) -> N-acetyl-L-glutamate(2-) + CoA + H+  (cytosol)
   Genes: 266835.1.peg.2662

2. Acetylornithine deacetylase, reversible
   N(2)-acetyl-L-ornithine + H2O <-> acetate + Ornithine  (cytosol)
   Genes: (g.571.peg.7324 or g.571.peg.5596 or g.571.peg.5306) or g.571.peg.53

3. L Citrulline N5 carbamoyldihydrolase
   L-citrulline + H2O + 2 H+ <-> CO2 + Ammonium + Ornithine  (cytosol)
   Genes: g.571.peg.6548

4. ornithine carbamoyltransferase, EC 2.1.3.3
   Carbamoyl phosphate + Ornithine <-> L-citrulline + H+ + phosphate  (cytosol)
   Genes: g.571.peg.3274

5. Ornithine Decarboxylase, EC 4.1.1.17
   H+ + Ornithine -> CO2 + Putrescine  (cytosol)
   Genes: g.571.peg.1539

6. Spermidine Synthase, EC 2.5.1.16
   S-Adenosylmethioninamine + Putrescine -> 5-Methylthioadenosine + H+ + Spermidine  (cytosol)
   Genes: g.571.peg.1627

7. N-acetyl-g-glutamyl-phosphate reductase, EC 1.2.1.38
   2-acetamido-5-oxopentanoate + NADP+ + phosphate <-> N-acetyl-L-gamma-glutamyl phosphate(3-) + H+ + NADPH  (cytosol)
   Genes: 266835.1.peg.6646

8. Arginase, EC 3.5.3.1
   L-argininium(1+) + H2O -> Ornithine + Urea  (cytosol)
   Genes: g.571.peg.4293 or g.571.peg.3233

9. L-Glutamate 5-Semialdehyde Dehydratase (Spontaneous)
   L-Glutamate 5-semialdehyde -> 1-Pyrroline-5-carboxylate + H2O + H+  (cytosol)
   Genes: unknown gene